One subsystem of iSynCJ816.old2 (knicos/synechocystis), a genome-scale metabolic model of Synechocystis sp. PCC 6803: 6 reactions and 5 genes.

reaction | equation | compartment | EC | gene rule | PMID
1-deoxy-D-xylulose 5-phosphate synthase | D-Glyceraldehyde 3-phosphate + H+ + Pyruvate -> CO2 + 1-Deoxy-D-xylulose 5-phosphate | cytosol | 2.2.1.7 | sll1945 | -
1-deoxy-D-xylulose reductoisomerase | 1-Deoxy-D-xylulose 5-phosphate + H+ + NADPH -> 2-C-Methyl-D-erythritol 4-phosphate + NADP+ | cytosol | 1.1.1.267 | sll0019 | -
2-C-methyl-D-erythritol 4-phosphate cytidylyltransferase | 2-C-Methyl-D-erythritol 4-phosphate + CTP + H+ -> 4-(Cytidine 5''-diphospho)-2-C-methyl-D-erythritol + Diphosphate | cytosol | 2.7.7.60 | slr0951 | -
isopentenyl-diphosphate D-isomerase | Isopentenyl diphosphate <-> Dimethylallyl diphosphate | cytosol | 5.3.3.2 | sll1556 | -
geranyltranstransferase | Geranyl diphosphate + Isopentenyl diphosphate -> trans,trans-Farnesyl diphosphate + Diphosphate | cytosol | 2.5.1.10 | slr0739 | -
farnesyltranstransferase | trans,trans-Farnesyl diphosphate + Isopentenyl diphosphate -> Geranylgeranyl diphosphate + Diphosphate | cytosol | 2.5.1.29 | slr0739 | -

Subsystem: Sterol biosynthesis